One subsystem of BC03_26 (blhansen/GEM_method_review), a genome-scale metabolic model of an organism or community that the file does not name: 49 reactions and 17 genes.
The model file names no subsystems; reactions are grouped by the subsystem or pathway that their identifiers have in BiGG, VMH, KEGG or MetaCyc, so a group may be only a fragment of its pathway.

- 4alpha-methylzymosterol + S-adenosyl-L-homocysteine + H+ <-> S-adenosyl-L-methionine + zymosterol in the endoplasmic reticulum. Biosynthesis of steroids Enzyme catalyzed, no gene assigned.
- 3-methyl-2-oxobutanoate [cytoplasm] + H+ [cytoplasm] -> 3-methyl-2-oxobutanoate [mitochondrion] + H+ [mitochondrion]. 3-methyl-2-oxobutanoate mitochondrial transport via proton symport, no gene assigned.
- gamma-aminobutyric acid [cytoplasm] <-> gamma-aminobutyric acid [mitochondrion]. 4-aminobutanoate mitochondrial transport via diffusion, no gene assigned.
- 4-methyl-2-oxopentanoate [cytoplasm] + H+ [cytoplasm] -> 4-methyl-2-oxopentanoate [mitochondrion] + H+ [mitochondrion]. 4-methyl-2-oxopentanoate mitochondrial transport  via proton symport, no gene assigned.
- acetoacetate [cytoplasm] + H+ [cytoplasm] -> acetoacetate [mitochondrion] + H+ [mitochondrion]. Acetoacetate mitochondrial transport via H+ symport, encoded by HGNC:10922.
- acetoacetate [cytoplasm] + pyruvate [mitochondrion] <-> acetoacetate [mitochondrion] + pyruvate [cytoplasm]. Active transport, no gene assigned.
- H+ [cytoplasm] + pyruvate [cytoplasm] -> H+ [mitochondrion] + pyruvate [mitochondrion]. pyruvate mitochondrial transport via proton symport, encoded by HGNC:10922.
- acetaldehyde [mitochondrion] <-> acetaldehyde [cytoplasm]. acetaldehyde mitochondrial diffusion, no gene assigned.
- Acetone [cytoplasm] + H+ [cytoplasm] -> Acetone [mitochondrion] + H+ [mitochondrion]. acetone mitochondrial transport via proton symport, encoded by HGNC:10922.
- Acetone [mitochondrion] <-> Acetone [extracellular space]. Free diffusion, no gene assigned.
- acetate [cytoplasm] + H+ [cytoplasm] <-> acetate [mitochondrion] + H+ [mitochondrion]. acetate mitochondrial transport via proton symport, no gene assigned.
- beta-alanine [cytoplasm] <-> beta-alanine [mitochondrion]. Beta-alanine reversible mitochondrial transport (diffusion), no gene assigned.
- (R)-3-hydroxybutyrate [cytoplasm] + H+ [cytoplasm] <-> (R)-3-hydroxybutyrate [mitochondrion] + H+ [mitochondrion]. (R)-3-Hydroxybutanoate mitochondrial transport via H+ symport, no gene assigned.
- biotinate [cytoplasm] + H+ [cytoplasm] <-> biotinate [mitochondrion] + H+ [mitochondrion]. Biotin reversible transport via proton symport, mitochondria, encoded by HGNC:10922.
- butyrate [cytoplasm] + H+ [cytoplasm] <-> butyrate [mitochondrion] + H+ [mitochondrion]. Butyrate mitochondrial transport via proton symport, reversible, encoded by HGNC:10922.
- cholesterol [endoplasmic reticulum] <-> cholesterol [mitochondrion]. cholesterol intracellular transport, no gene assigned.
- CO2 [cytoplasm] <-> CO2 [mitochondrion]. CO2 transport (diffusion), mitochondrial, no gene assigned.
- H+ [cytoplasm] + (R)-lactate [cytoplasm] <-> H+ [mitochondrion] + (R)-lactate [mitochondrion]. D-lactate transport, mitochondrial, encoded by HGNC:10922.
- dUDP(3-) [mitochondrion] + dUTP [cytoplasm] -> dUDP(3-) [cytoplasm] + dUTP [mitochondrion]. dUTP transport via dUDP antiport, encoded by HGNC:14409.
- iron(2+) [cytoplasm] + H+ [cytoplasm] -> iron(2+) [mitochondrion] + H+ [mitochondrion]. iron (II) transport, no gene assigned.
- L-glutamine [cytoplasm] -> L-glutamine [mitochondrion]. L-glutamine transport via electroneutral transporter, no gene assigned.
- glycine [cytoplasm] <-> glycine [mitochondrion]. glycine passive transport to mitochondria, no gene assigned.
- hydrogen peroxide [cytoplasm] -> hydrogen peroxide [mitochondrion]. hydrogen peroxide mitochondrial transport, no gene assigned.
- H2O [cytoplasm] <-> H2O [mitochondrion]. H2O transport, mitochondrial, encoded by HGNC:642.
- (3S)-3-hydroxy-3-methylglutaryl-CoA [cytoplasm] <-> (3S)-3-hydroxy-3-methylglutaryl-CoA [mitochondrion]. Hydroxymethylglutaryl-CoA reversible mitochondrial transport, no gene assigned.
- (S)-lactate [cytoplasm] -> (S)-lactate [mitochondrion]. L-lactate transport via diffusion (cytosol to mitochondria), encoded by HGNC:643.
- H+ [cytoplasm] + (S)-lactate [cytoplasm] <-> H+ [mitochondrion] + (S)-lactate [mitochondrion]. L-lactate transport, mitochondrial, encoded by HGNC:10922.
- dioxygen [cytoplasm] <-> dioxygen [mitochondrion]. O2 transport (diffusion), no gene assigned.
- ferroheme b [mitochondrion] <-> ferroheme b [cytoplasm]. Heme transport to cytosol, no gene assigned.
- H+ [cytoplasm] + phosphate [cytoplasm] -> H+ [mitochondrion] + phosphate [mitochondrion]. phosphate transporter, mitochondrial, encoded by HGNC:10989.
- L-proline [cytoplasm] <-> L-proline [mitochondrion]. L-proline transport, mitochondrial, no gene assigned.
- L-glutamate(1-) [mitochondrion] + L-proline [cytoplasm] <-> L-glutamate(1-) [cytoplasm] + L-proline [mitochondrion]. Facilitated diffusion, no gene assigned.
- L-glutamate(1-) [cytoplasm] + H+ [cytoplasm] -> L-glutamate(1-) [mitochondrion] + H+ [mitochondrion]. L-glutamate reversible transport via proton symport, mitochondrial, encoded by HGNC:10982 or HGNC:10983 or HGNC:10988 or HGNC:19954.
- 26-hydroxycholesterol [endoplasmic reticulum] <-> 26-hydroxycholesterol [mitochondrion]. 27 hydroxy cholesterol transport, no gene assigned.
- 5beta-cholestane-3alpha,7alpha,12alpha-triol [cytoplasm] <-> 5beta-cholestane-3alpha,7alpha,12alpha-triol [mitochondrion]. lipid, flip-flop intracellular transport, no gene assigned.
- 2-oxoglutarate(2-) [cytoplasm] + succinate(2-) [mitochondrion] <-> 2-oxoglutarate(2-) [mitochondrion] + succinate(2-) [cytoplasm]. Mitochondrial Carrier (MC) TCDB:2.A.29.2.2, no gene assigned.
- citrate(3-) [cytoplasm] + succinate(2-) [mitochondrion] <-> citrate(3-) [mitochondrion] + succinate(2-) [cytoplasm]. Mitochondrial Carrier (MC) TCDB:2.A.29.7.2, encoded by HGNC:10979.
- hydrogencarbonate [cytoplasm] <-> hydrogencarbonate [mitochondrion]. Free diffusion, no gene assigned.
- 5beta-cholestane-3alpha,7alpha,26-triol [mitochondrion] <-> 5beta-cholestane-3alpha,7alpha,26-triol [cytoplasm]. Postulated transport reaction, no gene assigned.
- 2-oxoglutarate(2-) [cytoplasm] + phosphate [mitochondrion] -> 2-oxoglutarate(2-) [mitochondrion] + phosphate [cytoplasm]. Mitochondrial Carrier (MC) TCDB:2.A.29.2.7, encoded by HGNC:10980.
- (R)-carnitine [mitochondrion] + O-propanoylcarnitine [cytoplasm] -> (R)-carnitine [cytoplasm] + O-propanoylcarnitine [mitochondrion]. Mitochondrial Carrier (MC) TCDB:2.A.29.8.3, encoded by HGNC:1421.
- sn-glycerol 3-phosphate(2-) [cytoplasm] + phosphate [mitochondrion] -> sn-glycerol 3-phosphate(2-) [mitochondrion] + phosphate [cytoplasm]. Major Facilitator(MFS) TCDB:2.A.1.4.7, encoded by HGNC:11024.
- (R)-3-aminoisobutyric acid [cytoplasm] <-> (R)-3-aminoisobutyric acid [mitochondrion]. transport of 3aib_D into mitochondria, no gene assigned.
- ubiquinol-10 [mitochondrion] <-> ubiquinol-10 [cytoplasm]. transport of ubiquinol into cytosol, no gene assigned.
- coenzyme Q10 [cytoplasm] <-> coenzyme Q10 [mitochondrion]. transport of ubiquinone into mitochondria, no gene assigned.
- ADP(3-) [cytoplasm] + ATP(4-) [mitochondrion] -> ADP(3-) [mitochondrion] + ATP(4-) [cytoplasm]. ADP/ATP transporter, mitochondrial (EC 2.7.4.6), encoded by HGNC:10990 or HGNC:10991 or HGNC:10992.
- ADP(3-) [mitochondrion] + dATP(4-) [cytoplasm] -> ADP(3-) [cytoplasm] + dATP(4-) [mitochondrion]. dATP transport via ADP antiport, encoded by HGNC:14409.
- 2-oxobutanoate [cytoplasm] + H+ [cytoplasm] -> 2-oxobutanoate [mitochondrion] + H+ [mitochondrion]. TCDB:2.A.1.13.5 TCDB:2.A.1.13.1, encoded by HGNC:10922 or HGNC:10928.
- 2-oxobutanoate [mitochondrion] + H+ [cytoplasm] -> 2-oxobutanoate [cytoplasm] + H+ [mitochondrion]. TCDB:2.A.1.13.5 TCDB:2.A.1.13.1, encoded by HGNC:10922 or HGNC:10928.

Genes: HGNC:10922, HGNC:10990, HGNC:10991, HGNC:10992, HGNC:14409, HGNC:10982, HGNC:10983, HGNC:10988, HGNC:19954, HGNC:642, HGNC:643, HGNC:10989, HGNC:10979, HGNC:10928, HGNC:10980, HGNC:1421, HGNC:11024

Subsystem: Transport, Mitochondrial